One subsystem of AGORA2 Escherichia coli KTE95, a genome-scale metabolic model of Escherichia coli KTE95, version 2.01: 182 reactions and 4 genes.

- 1-hydroxy S-ibuprofen-glucuronide + H2O => 1-hydroxy S-ibuprofen + D-glucuronate + H+ in the cytosol. 1-hydroxy S-ibuprofen beta-glucuronidase, encoded by 1169369.3.1794_56.peg.
- 1-OH-midazolam-glucuronide + H2O => 1-OH-midazolam + D-glucuronate in the cytosol. 1-OH-midazolam-glucuronide beta-glucuronidase, encoded by 1169369.3.1794_56.peg.
- 2-hydroxy-atorvastatin-acyl-glucuronide + H2O => 2-hydroxy-atorvastatin-acid / ortho-hydroxy-atorvastatin acid + D-glucuronate + H+ in the cytosol. 2-hydroxy-atorvastatin-acyl-glucuronide beta-glucuronidase, encoded by 1169369.3.1794_56.peg.
- 2-hydroxy-atorvastatin-lactone-glucuronide + H2O => 2-hydroxy-atorvastatin-lactone / ortho-hydroxy-atorvastatin lactone + D-glucuronate in the cytosol. 2-hydroxy-atorvastatin-lactone-glucuronide beta-glucuronidase, encoded by 1169369.3.1794_56.peg.
- 2-hydroxy S-ibuprofen-glucuronide + H2O => 2-hydroxy-S-ibuprofen + D-glucuronate + H+ in the cytosol. 2-hydroxy-S-ibuprofen beta-glucuronidase, encoded by 1169369.3.1794_56.peg.
- 2-Hydroxy Carbamazepine Glucuronide + H2O => 2-Hydroxycarbamazepine + D-glucuronate in the cytosol. 2-Hydroxy Carbamazepine Glucuronide beta-glucuronidase, encoded by 1169369.3.1794_56.peg.
- 2-Hydroxymetronidazole Glucuronide + H2O => 2-Hydroxymetronidazole + D-glucuronate in the cytosol. 2-Hydroxymetronidazole Glucuronide beta-glucuronidase, encoded by 1169369.3.1794_56.peg.
- 3-hydroxy S-ibuprofen-glucuronide + H2O => 3-hydroxy S-ibuprofen + D-glucuronate + H+ in the cytosol. 3-hydroxy S-ibuprofen beta-glucuronidase, encoded by 1169369.3.1794_56.peg.
- 3-Hydroxy Carbamazepine Glucuronide + H2O => 3-Hydroxycarbamazepine + D-glucuronate in the cytosol. 3-Hydroxy Carbamazepine Glucuronide beta-glucuronidase, encoded by 1169369.3.1794_56.peg.
- 3-Hydroxydesloratadine Glucuronide + H2O => 3-Hydroxydesloratadine + D-glucuronate in the cytosol. 3-Hydroxydesloratadine Glucuronide beta-glucuronidase, encoded by 1169369.3.1794_56.peg.
- 3-Hydroxy N-Desethylamiodarone Glucuronide (3-Hydroxy_MDEA_Glc) (M15) + H2O => 3-Hydroxy N-Desethylamiodarone (3-Hydroxy_MDEA) (M8) + D-glucuronate in the cytosol. 3-Hydroxy N-Desethylamiodarone Glucuronide (3-Hydroxy_MDEA_Glc) (M15) beta-glucuronidase, encoded by 1169369.3.1794_56.peg.
- 3-Hydroxymorphinan O-Glucuronide + H2O => 3-Hydroxymorphinan + D-glucuronate in the cytosol. 3-Hydroxymorphinan O-Glucuronide beta-glucuronidase, encoded by 1169369.3.1794_56.peg.
- 4-Dehydroxytempol 1-O-Glucuronide + H2O => 4-Dehydroxytempol + D-glucuronate + H+ in the cytosol. 4-Dehydroxytempol 1-O-Glucuronide beta-glucuronidase, encoded by 1169369.3.1794_56.peg.
- 4-OH-midazolam-glucuronide + H2O => 4-OH-midazolam + D-glucuronate in the cytosol. 4-OH-midazolam-glucuronide beta-glucuronidase, encoded by 1169369.3.1794_56.peg.
- 4-Hydroxydiclofenac Glucuronide + H2O => 4-Hydroxydiclofenac + D-glucuronate + H+ in the cytosol. 4-Hydroxydiclofenac Glucuronide beta-glucuronidase, encoded by 1169369.3.1794_56.peg.
- 4-Hydroxybenzyl Ketoprofen Glucuronide + H2O => 4-Hydroxybenzyl Ketoprofen + D-glucuronate + H+ in the cytosol. 4-Hydroxybenzyl Ketoprofen Glucuronide beta-glucuronidase, encoded by 1169369.3.1794_56.peg.
- 4-Hydroxy Levamisole Glucuronide + H2O => 4-Hydroxy Levamisole (M1) + D-glucuronate in the cytosol. 4-Hydroxy Levamisole Glucuronide beta-glucuronidase, encoded by 1169369.3.1794_56.peg.
- 4-Hydroxymethamphetamine Glucuronide + H2O => 4-Hydroxymethamphetamine + D-glucuronate + H+ in the cytosol. 4-Hydroxymethamphetamine Glucuronide beta-glucuronidase, encoded by 1169369.3.1794_56.peg.
- 4-Hydroxypropranolol Glucuronide + H2O => 4-Hydroxypropanolol + D-glucuronate in the cytosol. 4-Hydroxypropranolol Glucuronide beta-glucuronidase, encoded by 1169369.3.1794_56.peg.
- 4-Hydroxy Triazolam Glucuronide + H2O => 4-Hydroxytriazolam + D-glucuronate in the cytosol. 4-Hydroxy Triazolam Glucuronide beta-glucuronidase, encoded by 1169369.3.1794_56.peg.
- 4-Hydroxyvoriconazole Glucuronide + H2O => 4-Hydroxyvoriconazole + D-glucuronate + H+ in the cytosol. 4-Hydroxyvoriconazole Glucuronide beta-glucuronidase, encoded by 1169369.3.1794_56.peg.
- 5,6-Dihydro-5-fluorouracil + NADP+ <=> 5-Fluorouracil + H+ + NADPH in the cytosol. Dihydrouracil Dehydrogenase (NADP) (5,6-dihydro-fluorouracil), encoded by 1169369.3.2382_36.peg.
- 5-hydroxy-fluvastatin-glucuronide + H2O => 5-hydroxy-fluvastatin + D-glucuronate in the cytosol. 5-hydroxy-fluvastatin-glucuronide beta-glucuronidase, encoded by 1169369.3.1794_56.peg.
- 5-Hydroxy-Sulfapyridine-O-Glucuronide + H2O => 5-Hydroxy-Sulfapyridine + D-glucuronate + H+ in the cytosol. 5-Hydroxy-Sulfapyridine-O-Glucuronide beta-glucuronidase, encoded by 1169369.3.1794_56.peg.
- 6-beta-OH-gliclazide-glucuronide + H2O => 6-beta-OH-gliclazide + D-glucuronate in the cytosol. 6-beta-OH-gliclazide-glucuronide beta-glucuronidase, encoded by 1169369.3.1794_56.peg.
- 6-hydroxy-fluvastatin-glucuronide + H2O => 6-hydroxy-fluvastatin + D-glucuronate in the cytosol. 6-hydroxy-fluvastatin-glucuronide beta-glucuronidase, encoded by 1169369.3.1794_56.peg.
- 7-beta-OH-gliclazide-glucuronide + H2O => 7-beta-OH-gliclazide + D-glucuronate in the cytosol. 7-beta-OH-gliclazide beta-glucuronidase, encoded by 1169369.3.1794_56.peg.
- 7-hydroxy-Efavirenz Glucuronide + H2O => 7-hydroxy-Efavirenz + D-glucuronate + H+ in the cytosol. 7-hydroxy-Efavirenz Glucuronide beta-glucuronidase, encoded by 1169369.3.1794_56.peg.
- 8,14-Dihydroxyefavirenz Glucuronide + H2O => 8,14-Dihydroxyefavirenz + D-glucuronate + H+ in the cytosol. 8 14-Dihydroxyefavirenz Glucuronide beta-glucuronidase, encoded by 1169369.3.1794_56.peg.
- 8-hydroxy-Efavirenz Glucuronide + H2O => 8-hydroxy-Efavirenz + D-glucuronate + H+ in the cytosol. 8-hydroxy-Efavirenz Glucuronide beta-glucuronidase, encoded by 1169369.3.1794_56.peg.
- 5-Aminosalicylic Acid (Mesalamine) + Acetyl-CoA => N-Acetyl-5-Aminosalicylic Acid + CoA in the cytosol. 5-aminosalicylic acid acetylation, encoded by 1169369.3.1586_48.peg.
- Acetaminophen glucuronide + H2O => acetaminophen/ paracetamol + D-glucuronate in the cytosol. Acetaminophen glucuronide beta-glucuronidase, encoded by 1169369.3.1794_56.peg.
- Acetaminophen Glucuronide + H2O => acetaminophen/ paracetamol + D-glucuronate in the cytosol. Acetaminophen Glucuronide beta-glucuronidase, encoded by 1169369.3.1794_56.peg.
- Acetyl 4-Aminobenzoylglycine Glucuronide + H2O => Acetyl 4-Aminobenzoylglycine + D-glucuronate in the cytosol. Acetyl 4-Aminobenzoylglycine Glucuronide beta-glucuronidase, encoded by 1169369.3.1794_56.peg.
- O2 [periplasm] + R788 (Fostamatinib) [periplasm] => CO2 [periplasm] + H+ [cytosol] + phosphate [cytosol] + R406 [periplasm]. Glycerone Phosphate Phosphohydrolase (Fostamatinib), periplasmatic, no gene assigned.
- 4-Hydroxyalprazolam Glucuronide + H2O => 4-Hydroxyalprazolam + D-glucuronate in the cytosol. 4-Hydroxyalprazolam Glucuronide beta-glucuronidase, encoded by 1169369.3.1794_56.peg.
- Alpha-Hydroxyalprazolam Glucuronide + H2O => Alpha-Hydroxyalprazolam + D-glucuronate in the cytosol. Alpha-Hydroxyalprazolam Glucuronide beta-glucuronidase, encoded by 1169369.3.1794_56.peg.
- Desmethylalfentanil Glucuronide (AM14 Glucuronide) + H2O => Desmethylalfentanil (AM14) + D-glucuronate + H+ in the cytosol. Desmethylalfentanil Glucuronide (AM14 Glucuronide) beta-glucuronidase, encoded by 1169369.3.1794_56.peg.
- AM1c-glucuronide (cyclosporine) + H2O => AM1c (cyclosporine) + D-glucuronate in the cytosol. AM1c-glucuronide (cyclosporine) beta-glucuronidase, encoded by 1169369.3.1794_56.peg.
- N-(4-Hydroxyphenyl)Propanamide Glucuronide (AM5 Glucuronide) + H2O => N-(4-Hydroxyphenyl)Propanamide (AM5) + D-glucuronate + H+ in the cytosol. N-(4-Hydroxyphenyl)Propanamide Glucuronide (AM5 Glucuronide) beta-glucuronidase, encoded by 1169369.3.1794_56.peg.
- Desmethylnoralfentanil Glucuronide (AM6 Glucuronide) + H2O => Desmethylnoralfentanil (AM6) + D-glucuronate + H+ in the cytosol. Desmethylnoralfentanil Glucuronide (AM6 Glucuronide) beta-glucuronidase, encoded by 1169369.3.1794_56.peg.
- Carboxylamiodarone Glucuronide (M19) + H2O => Carboxylamiodarone (M12) + D-glucuronate + H+ in the cytosol. Carboxylamiodarone Glucuronide (M19) beta-glucuronidase, encoded by 1169369.3.1794_56.peg.
- Amiodarone Glucuronide (M16) + H2O => Amiodarone + D-glucuronate + H+ in the cytosol. Amiodarone Glucuronide (M16) beta-glucuronidase, encoded by 1169369.3.1794_56.peg.
- Amantadine M6 Glucuronide + H2O => Oxidation Product Of M3 M6 + D-glucuronate in the cytosol. Amantadine M6 Glucuronide beta-glucuronidase, encoded by 1169369.3.1794_56.peg.
- 4-Aminobenzoylglycine Glucuronide + H2O => 4-Aminobenzoylglycine + D-glucuronate in the cytosol. 4-Aminobenzoylglycine Glucuronide beta-glucuronidase, encoded by 1169369.3.1794_56.peg.
- atorvastatin-acyl-glucuronide / G2 => atorvastatin-lactone + D-glucuronate in the cytosol. atorvastatin-acyl-glucuronide / G2 beta-glucuronidase, encoded by 1169369.3.1794_56.peg.
- atorvastatin-ether-glucuronide -G1 + 2 H2O => atorvastatin-acid + 2 D-glucuronate in the cytosol. atorvastatin-ether-glucuronide -G1 beta-glucuronidase, encoded by 1169369.3.1794_56.peg.
- atorvastatin-lactone-ether-glucuronide / G3 + H2O => atorvastatin-lactone + D-glucuronate in the cytosol. atorvastatin-lactone-ether-glucuronide / G3 beta-glucuronidase, encoded by 1169369.3.1794_56.peg.
- Bis-(P-Hydroxy-Phenyl)-Pyridyl-2-Methane Glucuronide + H2O => (Bis-(P-Hydroxyphenyl)-Pyridyl-2-Methane + D-glucuronate + H+ in the cytosol. Bis-(P-Hydroxy-Phenyl)-Pyridyl-2-Methane Glucuronide beta-glucuronidase, encoded by 1169369.3.1794_56.peg.
- BILR M10 + H2O => BILR 355 + D-glucuronate + H+ in the cytosol. BILR M10 beta-glucuronidase, encoded by 1169369.3.1794_56.peg.
- BILR M12 + H2O => BILR M7 + D-glucuronate + H+ in the cytosol. BILR M12 beta-glucuronidase, encoded by 1169369.3.1794_56.peg.
- BILR M15 + H2O => BILR M14 + D-glucuronate + H+ in the cytosol. BILR M15 beta-glucuronidase, encoded by 1169369.3.1794_56.peg.
- BILR M16 + H2O => BILR 355 + D-glucuronate + H+ in the cytosol. BILR M16 beta-glucuronidase, encoded by 1169369.3.1794_56.peg.
- Bosentan Glucuronide + H2O => Bosentan + D-glucuronate + H+ in the cytosol. Bosentan Glucuronide beta-glucuronidase, encoded by 1169369.3.1794_56.peg.
- Benzoic Acid Glucuronide + H2O => benzoate + D-glucuronate + H+ in the cytosol. Benzoic Acid Glucuronide beta-glucuronidase, encoded by 1169369.3.1794_56.peg.
- Chloramphenicol [periplasm] + H+ [cytosol] + NADPH [cytosol] <=> H2O [cytosol] + NADP+ [cytosol] + Nitrosochloramphenicol [periplasm]. Chloramphenicol Microbiota nitroreduction, periplasmatic, no gene assigned.
- S-carboxy ibuprofen glucuronide + H2O => S-carboxy ibuprofen + D-glucuronate + H+ in the cytosol. S-carboxy ibuprofen beta-glucuronidase, encoded by 1169369.3.1794_56.peg.
- Carbamazepine Glucuronide + H2O => Carbamazepine + D-glucuronate in the cytosol. Carbamazepine Glucuronide beta-glucuronidase, encoded by 1169369.3.1794_56.peg.
- CD6168 Glucuronide + H2O => CD6168 + D-glucuronate + 2 H+ in the cytosol. CD6168 Glucuronide beta-glucuronidase, encoded by 1169369.3.1794_56.peg.
- Chloramphenicol 3-Glucuronide + H2O => Chloramphenicol + D-glucuronate in the cytosol. Chloramphenicol 3-Glucuronide beta-glucuronidase, encoded by 1169369.3.1794_56.peg.
- Carboxycelecoxib Glucuronide + H2O => Carboxycelecoxib + D-glucuronate + H+ in the cytosol. Carboxycelecoxib Glucuronide beta-glucuronidase, encoded by 1169369.3.1794_56.peg.
- Celecoxib Glucuronide + H2O => Celecoxib + D-glucuronate in the cytosol. Celecoxib Glucuronide beta-glucuronidase, encoded by 1169369.3.1794_56.peg.
- Clopidogrel Acyl-Beta-D-Glucuronide + H2O => Clopidogrel Carboxylic Acid + D-glucuronate in the cytosol. Clopidogrel Acyl-Beta-D-Glucuronide beta-glucuronidase, encoded by 1169369.3.1794_56.peg.
- cerivastatin-M1-glucuronide + H2O => cerivastatin-M1 + D-glucuronate in the cytosol. cerivastatin-M1-glucuronide beta-glucuronidase, encoded by 1169369.3.1794_56.peg.
- cerivastatin-M23-glucuronide + H2O => cerivastatin-M23 + D-glucuronate in the cytosol. cerivastatin-M23-glucuronide beta-glucuronidase, encoded by 1169369.3.1794_56.peg.
- Clonazepam [periplasm] + 3 H+ [cytosol] + 3 NADPH [cytosol] <=> 7-Aminoclonazepam [periplasm] + 2 H2O [cytosol] + 3 NADP+ [cytosol]. Clonazepam Microbiota nitroreduction, periplasmatic, no gene assigned.
- Deaminated Amiodarone Glucuronide (M14) + H2O => Deaminated Amiodarone (M5) + D-glucuronate in the cytosol. Deaminated Amiodarone Glucuronide (M14) beta-glucuronidase, encoded by 1169369.3.1794_56.peg.
- Diclofenac Acyl Glucuronide + H2O => Diclofenac + D-glucuronate + H+ in the cytosol. Diclofenac Acyl Glucuronide beta-glucuronidase, encoded by 1169369.3.1794_56.peg.
- Di-N-Desethylamiodarone Glucuronide Conjugate (DDEA_Glc) + H2O => Di-N-Desethylamiodarone (DDEA) + D-glucuronate in the cytosol. Di-N-Desethylamiodarone Glucuronide Conjugate (DDEA_Glc) beta-glucuronidase, encoded by 1169369.3.1794_56.peg.
- Desmethylastemozole Glucuronide + H2O => Desmethylastemizole + D-glucuronate in the cytosol. Desmethylastemozole Glucuronide beta-glucuronidase, encoded by 1169369.3.1794_56.peg.
- Digoxin 16-Glucuronide + H2O => Digoxin + D-glucuronate + H+ in the cytosol. Digoxin 16-Glucuronide beta-glucuronidase, encoded by 1169369.3.1794_56.peg.
- Deleobuvir Glucuronide + H2O => Deleobuvir + D-glucuronate + 2 H+ in the cytosol. Deleobuvir Glucuronide beta-glucuronidase, encoded by 1169369.3.1794_56.peg.
- Donepezil Metabolite M11 + H2O => 6-O-Desmethyldonepezil + D-glucuronate in the cytosol. Donepezil Metabolite M11 beta-glucuronidase, encoded by 1169369.3.1794_56.peg.
- Donepezil Metabolite M12 + H2O => 5-O-Desmethyl Donepezil + D-glucuronate in the cytosol. Donepezil Metabolite M12 beta-glucuronidase, encoded by 1169369.3.1794_56.peg.
- Donepezil Metabolite M13 + H2O => Donepezil Metabolite M9 + D-glucuronate in the cytosol. Donepezil Metabolite M13 beta-glucuronidase, encoded by 1169369.3.1794_56.peg.
- Donepezil Metabolite M14 + H2O => Donepezil Metabolite M9 + D-glucuronate in the cytosol. Donepezil Metabolite M14 beta-glucuronidase, encoded by 1169369.3.1794_56.peg.
- Etravarine Dihydroxylated Glucuronide + H2O => Etravarine Dihydroxylated (M4, M5, M6) + D-glucuronate + H+ in the cytosol. Etravarine Dihydroxylated Glucuronide beta-glucuronidase, encoded by 1169369.3.1794_56.peg.
- Dihydroxyvoriconazole Glucuronide + H2O => Dihydroxyvoriconazole + D-glucuronate + H+ in the cytosol. Dihydroxyvoriconazole Glucuronide beta-glucuronidase, encoded by 1169369.3.1794_56.peg.
- Dextrorphan O-Glucuronide + H2O => Dextrorphan + D-glucuronate + H+ in the cytosol. Dextrorphan O-Glucuronide beta-glucuronidase, encoded by 1169369.3.1794_56.peg.
- Efavirenz Glucuronide + H2O => Efavirenz + D-glucuronate + H+ in the cytosol. Efavirenz Glucuronide beta-glucuronidase, encoded by 1169369.3.1794_56.peg.
- Eltrombopag Glucuronide (M2) + H2O => Eltrombopag + D-glucuronate + H+ in the cytosol. Eltrombopag Glucuronide (M2) beta-glucuronidase, encoded by 1169369.3.1794_56.peg.
- Eltrombopag M4 (Glucuronide Conjugate) + H2O => D-glucuronate + H+ + Sb_Y (Intermediate Of M4) in the cytosol. Eltrombopag M4 (Glucuronide Conjugate) beta-glucuronidase, encoded by 1169369.3.1794_56.peg.
- 17beta-estradiol 3-glucosiduronic acid + H2O => Estradiol c + D-glucuronate + H+ in the cytosol. Estradiol-17-glucuronide beta-glucuronidase, encoded by 1169369.3.1794_56.peg.
- 16-Glucuronide-estriol + H2O => Estriol c + D-glucuronate + H+ in the cytosol. Estriol-16-glucuronide beta-glucuronidase, encoded by 1169369.3.1794_56.peg.
- estrone 3-glucosiduronic acid + H2O => Estrone cytosol + D-glucuronate + H+ in the cytosol. Estrone-3-glucuronide beta-glucuronidase, encoded by 1169369.3.1794_56.peg.
- Ezetimibe Glucuronide + H2O => Ezetimibe + D-glucuronate in the cytosol. Ezetimibe Glucuronide beta-glucuronidase, encoded by 1169369.3.1794_56.peg.
- 5-Fluorocytosine + H2O + H+ => 5-Fluorouracil + Ammonium in the cytosol. Cytosine Deaminase (5-Fluorocytosine), encoded by 1169369.3.365.peg.
- 5-Fluorocytosine + H2O + H+ => 5-Fluorouracil + Ammonium in the periplasm. Cytosine Deaminase (5-Fluorocytosine), periplasmatic, no gene assigned.
- fluvstatin-glucuronide + H2O => fluvastatin + D-glucuronate in the cytosol. fluvstatin-glucuronide beta-glucuronidase, encoded by 1169369.3.1794_56.peg.
- des-isopropyl-dihydro-fluvastatin-tetranor-glucuronide + H2O => des-isopropyl-dihydro-fluvastatin-tetranor + D-glucuronate in the cytosol. des-isopropyl-dihydro-fluvastatin-tetranor-glucuronide beta-glucuronidase, encoded by 1169369.3.1794_56.peg.
- Galantamine Glucuronide + H2O => D-glucuronate + Galantamine in the cytosol. Galantamine Glucuronide beta-glucuronidase, encoded by 1169369.3.1794_56.peg.
- Gemfibrozil 1-O-Beta-Glucuronide + H2O => D-glucuronate + Gemfibrozil + H+ in the cytosol. Gemfibrozil 1-O-Beta-Glucuronide beta-glucuronidase, encoded by 1169369.3.1794_56.peg.
- M3 Glucuronide + H2O => D-glucuronate + Gemfibrozil M3 (Benzoic Acid Metabolite) + H+ in the cytosol. M3 Glucuronide beta-glucuronidase, encoded by 1169369.3.1794_56.peg.
- M2 Glucuronide + H2O => D-glucuronate + Gemfibrozil M2 (Benzyl Alcohol Metabolite) + H+ in the cytosol. M2 Glucuronide beta-glucuronidase, encoded by 1169369.3.1794_56.peg.
- M1 Glucuronide + H2O => D-glucuronate + Gemfibrozil M1 (4-Ring Hydroxylated Metabolite) + H+ in the cytosol. M1 Glucuronide beta-glucuronidase, encoded by 1169369.3.1794_56.peg.
- glucuronide-thiomethyl-acetaminophen conjugate + H2O => D-glucuronate + thiomethyl-conjugate-acetaminophen in the cytosol. glucuronide-thiomethyl-acetaminophen conjugate beta-glucuronidase, encoded by 1169369.3.1794_56.peg.
- ATP [cytosol] + H2O [cytosol] + potassium [periplasm] => ADP [cytosol] + H+ [periplasm] + potassium [cytosol] + phosphate [cytosol]. H+/K+ Gastric/Non-Gastric P-ATPase And ABC ATPase, periplasmatic (EC 3.6.3.10, 3.6.3.12), no gene assigned.
- H2O + Hesperetin 3,7-Diglucuronide => D-glucuronate + Hesperetin 7-O-Glucuronide (Aglycone Of Hesperidin) in the cytosol. Hesperetin 3 7-Diglucuronide beta-glucuronidase, encoded by 1169369.3.1794_56.peg.
- H2O + Hesperetin 7-O-Glucuronide (Aglycone Of Hesperidin) => D-glucuronate + Hesperetin in the cytosol. Hesperetin 7-O-Glucuronide (Aglycone Of Hesperidin) beta-glucuronidase, encoded by 1169369.3.1794_56.peg.
- H2O + Hesperetin 3,7-Diglucuronide => D-glucuronate + Hesperetin 3-O-Glucuronide (Aglycone Of Hesperidin) in the cytosol. Hesperetin 3 7-Diglucuronide beta-glucuronidase, encoded by 1169369.3.1794_56.peg.
- H2O + Hesperetin 3-O-Glucuronide (Aglycone Of Hesperidin) => D-glucuronate + Hesperetin in the cytosol. Hesperetin 3-O-Glucuronide (Aglycone Of Hesperidin) beta-glucuronidase, encoded by 1169369.3.1794_56.peg.
- H2O + Hesperetin 3-O-Glucuronide 7-Sulfate => D-glucuronate + H+ + Hesperetin 7-O-Sulfate in the cytosol. Hesperetin 3-O-Glucuronide 7-Sulfate beta-glucuronidase, encoded by 1169369.3.1794_56.peg.
- H2O + Hesperetin 7-O-Glucuronide 3-Sulfate => D-glucuronate + H+ + Hesperetin 3-O-Sulfate in the cytosol. Hesperetin 7-O-Glucuronide 3-Sulfate beta-glucuronidase, encoded by 1169369.3.1794_56.peg.
- H2O + ibuprofen acyl glucuronide => D-glucuronate + H+ + ibuprofen-S in the cytosol. ibuprofen acyl glucuronide beta-glucuronidase, encoded by 1169369.3.1794_56.peg.
- H2O + Indomethacin Glucuronide => D-glucuronate + H+ + Indomethacin in the cytosol. Indomethacin Glucuronide beta-glucuronidase, encoded by 1169369.3.1794_56.peg.
- H2O + Indanyl Glucuronide M1 => D-glucuronate + H+ + Indinavir in the cytosol. Indanyl Glucuronide M1 beta-glucuronidase, encoded by 1169369.3.1794_56.peg.
- Acetyl-CoA + Isoniazid <=> N-Acetylisoniazid + CoA in the cytosol. 5-aminosalicylic acid acetylation, encoded by 1169369.3.1586_48.peg.
- H2O + Isosorbide 5-Mononitrate 2-Beta-D-Glucuronide => D-glucuronate + Isosorbide 5-Mononitrate in the cytosol. Isosorbide 5-Mononitrate 2-Beta-D-Glucuronide beta-glucuronidase, encoded by 1169369.3.1794_56.peg.
- H2O + Ketoprofen Glucuronide => D-glucuronate + H+ + Ketoprofen (2-(3-Benzoylphenyl)Propionic Acid) in the cytosol. Ketoprofen Glucuronide beta-glucuronidase, encoded by 1169369.3.1794_56.peg.
- H2O + Losartan-N1-glucuronide => D-glucuronate + H+ + Losartan in the cytosol. Losartan-N1-glucuronide beta-glucuronidase, encoded by 1169369.3.1794_56.peg.
- H2O + Losartan-M4 (glucuronide derivative) => D-glucuronate + H+ + Losartan-E3174/ losartan-M6 in the cytosol. Losartan-M4 (glucuronide derivative) beta-glucuronidase, encoded by 1169369.3.1794_56.peg.
- H2O + Losartan-N2-glucuronide / Losartan-M7 => D-glucuronate + H+ + Losartan in the cytosol. Losartan-N2-glucuronide / Losartan-M7 beta-glucuronidase, encoded by 1169369.3.1794_56.peg.
- H2O + Midazolam-Glucuronide => D-glucuronate + H+ + Midazolam in the cytosol. Midazolam-glucuronide beta-glucuronidase, encoded by 1169369.3.1794_56.peg.
- H2O + Midazolam Glucuronide => D-glucuronate + Midazolam in the cytosol. Midazolam Glucuronide beta-glucuronidase, encoded by 1169369.3.1794_56.peg.
- H2O + Misonidazole Glucuronide => D-glucuronate + Misonidazole in the cytosol. Misonidazole Glucuronide beta-glucuronidase, encoded by 1169369.3.1794_56.peg.
- H2O + Morphine 3-Glucuronide => D-glucuronate + H+ + Morphine in the cytosol. Morphine 3-Glucuronide beta-glucuronidase, encoded by 1169369.3.1794_56.peg.
- H2O + Morphine 6-Glucuronide => D-glucuronate + H+ + Morphine in the cytosol. Morphine 6-Glucuronide beta-glucuronidase, encoded by 1169369.3.1794_56.peg.
- H2O + Metronidazole Beta-D-Glucuronide => D-glucuronate + Metronidazole in the cytosol. Metronidazole Beta-D-Glucuronide beta-glucuronidase, encoded by 1169369.3.1794_56.peg.
- H2O + Nisoldipine (M5) Glucuronide => D-glucuronate + H+ + Nisoldipine (M5) in the cytosol. Nisoldipine (M5) Glucuronide beta-glucuronidase, encoded by 1169369.3.1794_56.peg.
- H2O + H+ + Norverapamil Glucuronide => D-glucuronate + Norverapamil in the cytosol. Norverapamil Glucuronide beta-glucuronidase, encoded by 1169369.3.1794_56.peg.
- Norverapamil [cytosol] => Norverapamil [periplasm]. beta-glucuronidase reaction product export Norverapamil, periplasmatic, no gene assigned.
- 3 H+ [periplasm] + 3 NADPH [cytosol] + Nitrazepam, Benzalin, Neozepam [periplasm] <=> 7-Amino Nitrozepam [periplasm] + 2 H2O [periplasm] + 3 NADP+ [cytosol]. Nitrazepam Microbiota nitroreduction, periplasmatic, no gene assigned.
- N-Hydroxylated Phenacetin Glucuronide + H2O => N-Hydroxylated Phenacetin + D-glucuronate in the cytosol. N-Hydroxylated Phenacetin Glucuronide beta-glucuronidase, encoded by 1169369.3.1794_56.peg.
- H2O + O-Desmethylepigalantamine Glucuronide => D-glucuronate + O-Desmethylepigalantamine in the cytosol. O-Desmethylepigalantamine Glucuronide beta-glucuronidase, encoded by 1169369.3.1794_56.peg.
- H2O + O-Desmethylgalantamine Glucuronide => D-glucuronate + O-Desmethylgalantamine in the cytosol. O-Desmethylgalantamine Glucuronide beta-glucuronidase, encoded by 1169369.3.1794_56.peg.
- H2O + Etravarine Monohydroxylated Glucuronide (M7) => D-glucuronate + H+ + Etravarine Monohydroxylated (M1, M2, M3) in the cytosol. Etravarine Monohydroxylated Glucuronide (M7) beta-glucuronidase, encoded by 1169369.3.1794_56.peg.
- H2O + Phenobarbital O-Glucuronide => D-glucuronate + P-Hydroxyphenobarbital in the cytosol. Phenobarbital O-Glucuronide beta-glucuronidase, encoded by 1169369.3.1794_56.peg.
- H2O + 3-(3-Hydroxyphenyl)Propionate Glucuronide => D-glucuronate + p-hydroxyphenylpropionic acid in the cytosol. 3-(3-Hydroxyphenyl)Propionate Glucuronide beta-glucuronidase, encoded by 1169369.3.1794_56.peg.
- H2O + Phenacetin Glucuronide => N-Hydroxylated Phenacetin + D-glucuronate in the cytosol. Phenacetin Glucuronide beta-glucuronidase, encoded by 1169369.3.1794_56.peg.
- H2O + Probenecid Acyl Beta-D-Glucuronide => D-glucuronate + H+ + Probenecid in the cytosol. Probenecid Acyl Beta-D-Glucuronide beta-glucuronidase, encoded by 1169369.3.1794_56.peg.
- H2O + Prontosil Glucuronide => D-glucuronate + Prontosil in the cytosol. Prontosil Glucuronide beta-glucuronidase, encoded by 1169369.3.1794_56.peg.
- H2O + Propranolol Glucuronide => D-glucuronate + Propranolol in the cytosol. Propranolol Glucuronide beta-glucuronidase, encoded by 1169369.3.1794_56.peg.
- H2O + Paroxetine Mii Glucuronide => D-glucuronate + H+ + Paroxetine Mii in the cytosol. Paroxetine Mii Glucuronide beta-glucuronidase, encoded by 1169369.3.1794_56.peg.
- H2O + Paroxetine Mi Glucuronide => D-glucuronate + H+ + Paroxetine Mi in the cytosol. Paroxetine Mi Glucuronide beta-glucuronidase, encoded by 1169369.3.1794_56.peg.
- 2 H2O + pitavastatin-glucuronide => 2 D-glucuronate + 2 H+ + pitavastatin in the cytosol. pitavastatin-glucuronide beta-glucuronidase, encoded by 1169369.3.1794_56.peg.
- H2O + pravastatin glucuronide => D-glucuronate + pravastatin in the cytosol. pravastatin glucuronide beta-glucuronidase, encoded by 1169369.3.1794_56.peg.
- H2O + Lactam N-Glucuronide Of R406 => D-glucuronate + H+ + R406 in the cytosol. Lactam N-Glucuronide Of R406 beta-glucuronidase, encoded by 1169369.3.1794_56.peg.
- H2O + Glucuronide R529 => D-glucuronate + H+ + R529 in the cytosol. Glucuronide R529 beta-glucuronidase, encoded by 1169369.3.1794_56.peg.
- H2O + regorafenib-N-ß-glucuronide => D-glucuronate + H+ + Regorafenib in the cytosol. Regorafenib-glucuronide beta-glucuronidase, encoded by 1169369.3.1794_56.peg.
- H2O + Repaglinide Acyl-Beta-D-Glucuronide => D-glucuronate + H+ + Repaglinide in the cytosol. Repaglinide Acyl-Beta-D-Glucuronide beta-glucuronidase, encoded by 1169369.3.1794_56.peg.
- H2O + SKF 104557 Carbamyl Glucuronide => CO2 + D-glucuronate + H+ + SKF 104557 (N-Despropyl Ropinirole) in the cytosol. SKF 104557 Carbamyl Glucuronide beta-glucuronidase, encoded by 1169369.3.1794_56.peg.
- H2O + SKF 96990 Glucuronide => D-glucuronate + SKF 96990 in the cytosol. SKF 96990 Glucuronide beta-glucuronidase, encoded by 1169369.3.1794_56.peg.
- H2O + SKF 89124 Glucuronide => D-glucuronate + Hydroxy Ropinirole in the cytosol. SKF 89124 Glucuronide beta-glucuronidase, encoded by 1169369.3.1794_56.peg.
- 2 H2O + rosuvastatin-glucuronide => 2 D-glucuronate + 2 H+ + rosuvastatin in the cytosol. rosuvastatin-glucuronide beta-glucuronidase, encoded by 1169369.3.1794_56.peg.
- R-6-Hydroxywarfarin Glucuronate + H2O => R-6-Hydroxywarfarin + D-glucuronate + 2 H+ in the cytosol. R-6-Hydroxywarfarin Glucuronate beta-glucuronidase, encoded by 1169369.3.1794_56.peg.
- R-7-Hydroxy Warfarin Glucuronate + H2O => R-7-Hydroxywarfarin + D-glucuronate + 2 H+ in the cytosol. R-7-Hydroxy Warfarin Glucuronate beta-glucuronidase, encoded by 1169369.3.1794_56.peg.
- R-8-Hydroxywarfarin Glucuronate + H2O => R-8-Hydroxywarfarin + D-glucuronate + 2 H+ in the cytosol. R-8-Hydroxywarfarin Glucuronate beta-glucuronidase, encoded by 1169369.3.1794_56.peg.
- H2O + SCH 488128 => Ezetimibe + D-glucuronate in the cytosol. SCH 488128 beta-glucuronidase, encoded by 1169369.3.1794_56.peg.
- H2O + SCH 57871 Glucuronide => D-glucuronate + SCH 57871 in the cytosol. SCH 57871 Glucuronide beta-glucuronidase, encoded by 1169369.3.1794_56.peg.
- H2O + Nw 1689 Acyl Glucuronide => D-glucuronate + H+ + Nw 1689 (N-Dealkylated Safinamide) in the cytosol. Nw 1689 Acyl Glucuronide beta-glucuronidase, encoded by 1169369.3.1794_56.peg.
- H2O + Sulfathiazole Glucuronide => D-glucuronate + Sulfathiazole in the cytosol. Sulfathiazole Glucuronide beta-glucuronidase, encoded by 1169369.3.1794_56.peg.
- H2O + simvastatin-acyl-glucuronide => D-glucuronate + H+ + simvastatin dihydroxy acid form in the cytosol. simvastatin-acyl-glucuronide beta-glucuronidase, encoded by 1169369.3.1794_56.peg.
- H2O + 2-Sulfamoylacetylphenol Glucuronide => D-glucuronate + H+ + 2-Sulfamoylacetylphenol in the cytosol. 2-Sulfamoylacetylphenol Glucuronide beta-glucuronidase, encoded by 1169369.3.1794_56.peg.
- H2O + SN38 glucuronide => D-glucuronate + H+ + SN-38 in the cytosol. SN38 glucuronide beta-glucuronidase, encoded by 1169369.3.1794_56.peg.
- H2O + Sulfinpyrazone Glucuronide => D-glucuronate + Sulfinpyrazone in the cytosol. Sulfinpyrazone Glucuronide beta-glucuronidase, encoded by 1169369.3.1794_56.peg.
- H2O + Sulfinpyrazone Sulfone Glucuronide => D-glucuronate + Sulfinpyrazone Sulfone in the cytosol. Sulfinpyrazone Sulfone Glucuronide beta-glucuronidase, encoded by 1169369.3.1794_56.peg.
- H2O + Sitagliptin M3 (Ether Glucuronide Conjugate Of A Hydroxylated Derivative) => D-glucuronate + Sitagliptin in the cytosol. Sitagliptin M3 (Ether Glucuronide Conjugate Of A Hydroxylated Derivative) beta-glucuronidase, encoded by 1169369.3.1794_56.peg.
- H2O + H+ + Sitagliptin M4 (N-Carbomyl Glucuronide Conjugate) => CO2 + D-glucuronate + Sitagliptin in the cytosol. Sitagliptin M4 (N-Carbomyl Glucuronide Conjugate) beta-glucuronidase, encoded by 1169369.3.1794_56.peg.
- S-4-Hydroxywarfarin Glucuronate + H2O => S-4-Hydroxywarfarin + D-glucuronate + 2 H+ in the cytosol. S-4-Hydroxywarfarin Glucuronate beta-glucuronidase, encoded by 1169369.3.1794_56.peg.
- S-6-Hydroxywarfarin Glucuronate + H2O => S-6-Hydroxywarfarin + D-glucuronate + 2 H+ in the cytosol. S-6-Hydroxywarfarin Glucuronate beta-glucuronidase, encoded by 1169369.3.1794_56.peg.
- H2O + N-(2-Methyl-3-Chlorophenyl)-Anthranilic Acid => D-glucuronate + H+ + Tolfenamic Acid in the cytosol. N-(2-Methyl-3-Chlorophenyl)-Anthranilic Acid beta-glucuronidase, encoded by 1169369.3.1794_56.peg.
- H2O + Troglitazone Glucuronide => D-glucuronate + Troglitazone in the cytosol. Troglitazone Glucuronide beta-glucuronidase, encoded by 1169369.3.1794_56.peg.
- 2 H+ [periplasm] + NADH [cytosol] + NADP+ [cytosol] => 2 H+ [cytosol] + NAD+ [cytosol] + NADPH [cytosol]. NAD(P) transhydrogenase, periplasmatic (EC 1.6.1.1), no gene assigned.
- H2O + N-(2-Hydroxymethyl-3-Chlorophenyl)-Anthranilic Acid => D-glucuronate + H+ + Tolfenamic Acid 2 in the cytosol. N-(2-Hydroxymethyl-3-Chlorophenyl)-Anthranilic Acid beta-glucuronidase, encoded by 1169369.3.1794_56.peg.
- H2O + N-(2-Hydroxymethyl-3-Chloro-4-Hydroxyphenyl)-Anthranilic Acid => D-glucuronate + H+ + Tolfenamic Acid 2A in the cytosol. N-(2-Hydroxymethyl-3-Chloro-4-Hydroxyphenyl)-Anthranilic Acid beta-glucuronidase, encoded by 1169369.3.1794_56.peg.
- H2O + N-(2-Formyl-3-Chlorophenyl) Anthranilic Acid => D-glucuronate + H+ + Tolfenamic Acid 3 in the cytosol. N-(2-Formyl-3-Chlorophenyl) Anthranilic Acid beta-glucuronidase, encoded by 1169369.3.1794_56.peg.
- H2O + Tolfenamic Acid M4A => D-glucuronate + H+ + Tolfenamic Acid 1A in the cytosol. Tolfenamic Acid M4A beta-glucuronidase, encoded by 1169369.3.1794_56.peg.
- H2O + N-(2-Methyl-3- Chloro-4-Hydroxyphenyl)-Anthranilic Acid => D-glucuronate + H+ + Tolfenamic Acid 1A in the cytosol. N-(2-Methyl-3- Chloro-4-Hydroxyphenyl)-Anthranilic Acid beta-glucuronidase, encoded by 1169369.3.1794_56.peg.
- H2O + Tolfenamic Acid M5A => D-glucuronate + Tolfenamic Acid 1B in the cytosol. Tolfenamic Acid M5A beta-glucuronidase, encoded by 1169369.3.1794_56.peg.
- H2O + Tolfenamic Acid M5B => D-glucuronate + N-(2-Methyl-3-Chloro-5-Hydroxyphenyl)-Anthranilic Acid in the cytosol. Tolfenamic Acid M5B beta-glucuronidase, encoded by 1169369.3.1794_56.peg.
- H2O + N-(2-Methyl-3-Chloro-5-Hydroxyphenyl)-Anthranilic Acid => D-glucuronate + H+ + Tolfenamic Acid 1B in the cytosol. N-(2-Methyl-3-Chloro-5-Hydroxyphenyl)-Anthranilic Acid beta-glucuronidase, encoded by 1169369.3.1794_56.peg.
- H2O + N-(2-Carboxy-3-Chlorophenyl)-Anthranilic Acid => D-glucuronate + H+ + Tolfenamic Acid 4 in the cytosol. N-(2-Carboxy-3-Chlorophenyl)-Anthranilic Acid beta-glucuronidase, encoded by 1169369.3.1794_56.peg.
- H2O + N-(2-Methyl-3-Chloro-4-Metoxyphenyl)-Anthranilic Acid => D-glucuronate + H+ + Tolfenamic Acid 1X in the cytosol. N-(2-Methyl-3-Chloro-4-Metoxyphenyl)-Anthranilic Acid beta-glucuronidase, encoded by 1169369.3.1794_56.peg.
- H2O + Telmisartan Glucuronide => D-glucuronate + H+ + Telmisartan in the cytosol. Telmisartan Glucuronide beta-glucuronidase, encoded by 1169369.3.1794_56.peg.
- H2O + Tolcapone N-Acetyl Amino Glucuronide => D-glucuronate + Tolcapone N-Acetyl Amino Metabolite in the cytosol. Tolcapone N-Acetyl Amino Glucuronide beta-glucuronidase, encoded by 1169369.3.1794_56.peg.
- H2O + Tolcapone Amine Glucuronide => D-glucuronate + Tolcapone Amine Derivative in the cytosol. Tolcapone Amine Glucuronide beta-glucuronidase, encoded by 1169369.3.1794_56.peg.
- H2O + Tolcapone 3-Beta-D-Glucuronide => D-glucuronate + Tolcapone in the cytosol. Tolcapone 3-Beta-D-Glucuronide beta-glucuronidase, encoded by 1169369.3.1794_56.peg.
- H2O + Tempol 1-O-Glucuronide And 4-O-Glucoside => D-glucuronate + H+ + Tempol 4-O-Glucoside in the cytosol. Tempol 1-O-Glucuronide And 4-O-Glucoside beta-glucuronidase, encoded by 1169369.3.1794_56.peg.
- H2O + Tempol 4-O-Glucuronide => D-glucuronate + H+ + Tempol Hydroxylamine in the cytosol. Tempol 4-O-Glucuronide beta-glucuronidase, encoded by 1169369.3.1794_56.peg.
- H2O + thiomethyl-sulphoxide-acetaminophen-glucuronide => D-glucuronate + thiomethyl-sulphoxide-conjugate-acetaminophen in the cytosol. thiomethyl-sulphoxide-acetaminophen-glucuronide beta-glucuronidase, encoded by 1169369.3.1794_56.peg.
- 2 S-Adenosyl-L-homocysteine + Eltrombopag M3 (Glucuronide Conjugate) + 4 H+ + 2 NADH => 2 S-Adenosyl-L-methionine + D-glucuronate + 2 NAD+ + Sb-611855 (Intermediate Of M3) in the cytosol. Eltrombopag M3 (Glucuronide Conjugate) beta-glucuronidase, encoded by 1169369.3.1794_56.peg.
- S-Adenosyl-L-methionine + glucuronide-conjugate of 3-methoxy-acetaminophen + H2O => 3-methoxy-acetaminophen + S-Adenosyl-L-homocysteine + D-glucuronate + H+ in the cytosol. glucuronide-conjugate of 3-methoxy-acetaminophen beta-glucuronidase, encoded by 1169369.3.1794_56.peg.

Subsystem: Drug metabolism